Cardiolipin Biosynthesis CL(14:0/18:1(9Z)/18:1(11Z)/20:1(11Z)) (PW009293)

Organism: Saccharomyces cerevisiae S288C
Source: YMDB

Proteins
Probable 1-acyl-sn-glycerol-3-phosphate acyltransferase (SLC1, YDL052C, P33333); Glycerol-3-phosphate O-acyltransferase 1 (GPT1, YBL011W, P32784); Glycerol-3-phosphate O-acyltransferase 2 (GPT2, YKR067W, P36148); Lysophospholipid acyltransferase (ALE1, YOR175C, Q08548); CDP-diacylglycerol--glycerol-3-phosphate 3-phosphatidyltransferase (PGS1, YCL004W, P25578); Phosphatidate cytidylyltransferase (CDS1, YBR029C, P38221); Cardiolipin synthase (CRD1, YDL142C, Q07560); Lipase 5 (TGL5, YOR081C, Q12043); Lipase 4 (TGL4, YKR089C, P36165); Phosphatidylglycerophosphatase GEP4, mitochondrial (GEP4, YHR100C, P38812); Taz1p (N1NWI7); Cld1p (N1P9W4); Mitochondrial distribution and morphology protein 35 (MDM35, YKL053C-A, O60200); Mitochondrial distribution and morphology protein 10 (MDM10, YAL010C, P18409); Maintenance of mitochondrial morphology protein 1 (MMM1, YLL006W, P41800); Mitochondrial distribution and morphology protein 34 (MDM34, YGL219C, P53083); Phosphatidate cytidylyltransferase, mitochondrial (TAM41, YGR046W, P53230); Protein UPS1, mitochondrial (UPS1, YLR193C, Q05776); Lysophosphatidic acid:oleoyl-CoA acyltransferase 1 (LOA1, YPR139C, Q06508); Mitochondrial distribution and morphology protein 12 (MDM12, YOL009C, Q92328)

Metabolites
Coenzyme A; Glycerol 3-phosphate; Pyrophosphate; LPA(16:0/0:0); Cytidine triphosphate; Palmityl-CoA; Dihydroxyacetone phosphate; Cytidine monophosphate; NADPH; NADP; hexadec-2-enoyl-CoA; palmitoyl-CoA; hydron; water; phosphate; PA(16:0/16:1(9Z)); CL(14:0/18:1(9Z)/18:1(11Z)/20:1(11Z)); 1-MLCL(0:0/16:0/16:0/16:0); 2-MLCL(16:0/16:0/16:0/0:0); CDP-DG(14:0/18:1(9Z)); CDP-DG(18:1(11Z)/20:1(11Z)); PA(14:0/18:1(9Z)); PGP(14:0/18:1(9Z)); PG(14:0/18:1(9Z)); Glycerone phosphate

Reactions of these enzymes among the pathway's metabolites
1. PA(14:0/18:1(9Z)) + Hydrogen Ion + Cytidine triphosphate => Pyrophosphate + CDP-DG(14:0/18:1(9Z)); enzyme: Phosphatidate cytidylyltransferase (CDS1), Phosphatidate cytidylyltransferase, mitochondrial (TAM41)
2. CDP-DG(14:0/18:1(9Z)) + Glycerol 3-phosphate => PGP(14:0/18:1(9Z)) + Hydrogen Ion + Cytidine monophosphate; enzyme: CDP-diacylglycerol--glycerol-3-phosphate 3-phosphatidyltransferase (PGS1)
3. PGP(14:0/18:1(9Z)) + Water => Phosphate + PG(14:0/18:1(9Z)); enzyme: Phosphatidylglycerophosphatase GEP4, mitochondrial (GEP4)
4. PG(14:0/18:1(9Z)) + CDP-DG(18:1(11Z)/20:1(11Z)) => Cytidine monophosphate + Hydrogen Ion + CL(14:0/18:1(9Z)/18:1(11Z)/20:1(11Z)); enzyme: Cardiolipin synthase (CRD1)
5. CL(14:0/18:1(9Z)/18:1(11Z)/20:1(11Z)) => 1-MLCL(0:0/16:0/16:0/16:0); enzyme: Cld1p (N1P9W4)
6. 2-MLCL(16:0/16:0/16:0/0:0) => CL(14:0/18:1(9Z)/18:1(11Z)/20:1(11Z)); enzyme: Taz1p (N1NWI7)